One subsystem of Lreu_ra_ke (Lactobacillus_reuteri_MM41A_GEM), a genome-scale metabolic model of Limosilactobacillus reuteri: 10 reactions and 1 gene.

1. testosterone:NAD+ 17-oxidoreductase
   NAD+ + Testosterone ⇌ NADH + H+ + Androstenedione  (unknownCompartment1)
   Genes: MBLCLPDI_01815
   Note: Included by getKEGGModelFromOrganism (using HMMs)

2. testosterone:NADP+ 17-oxidoreductase
   NADP+ + Testosterone ⇌ NADPH + H+ + Androstenedione  (unknownCompartment1)
   Genes: MBLCLPDI_01815
   Note: Included by getKEGGModelFromOrganism (using HMMs)

3. Estradiol-17beta:NAD+ 17-oxidoreductase
   NAD+ + Estradiol-17beta ⇌ NADH + H+ + Estrone  (unknownCompartment1)
   Genes: MBLCLPDI_01815
   Note: Included by getKEGGModelFromOrganism (using HMMs)

4. Estradiol-17beta:NADP+ 17-oxidoreductase
   NADP+ + Estradiol-17beta ⇌ NADPH + H+ + Estrone  (unknownCompartment1)
   Genes: MBLCLPDI_01815
   Note: Included by getKEGGModelFromOrganism (using HMMs)

5. Androst-5-ene-3beta,17beta-diol:NAD+ oxidoreductase
   NADH + H+ + Dehydroepiandrosterone → NAD+ + Androstenediol  (unknownCompartment1)
   Genes: MBLCLPDI_01815
   Note: Included by getKEGGModelFromOrganism (using HMMs)

6. Androst-5-ene-3beta,17beta-diol:NADP+ oxidoreductase
   NADPH + H+ + Dehydroepiandrosterone → NADP+ + Androstenediol  (unknownCompartment1)
   Genes: MBLCLPDI_01815
   Note: Included by getKEGGModelFromOrganism (using HMMs)

7. Cortolone:NAD+ oxidoreductase
   NADH + H+ + Tetrahydrocortisone → NAD+ + Cortolone  (unknownCompartment1)
   Genes: MBLCLPDI_01815
   Note: Included by getKEGGModelFromOrganism (using HMMs)

8. Cortol:NAD+ oxidoreductase
   NADH + H+ + Urocortisol → NAD+ + Cortol  (unknownCompartment1)
   Genes: MBLCLPDI_01815
   Note: Included by getKEGGModelFromOrganism (using HMMs)

9. 3alpha,20alpha,21-Trihydroxy-5beta-pregnane-11-one:NAD+ oxidoreductase
   NADH + H+ + 3alpha,21-Dihydroxy-5beta-pregnane-11,20-dione → NAD+ + 3alpha,20alpha,21-Trihydroxy-5beta-pregnan-11-one  (unknownCompartment1)
   Genes: MBLCLPDI_01815
   Note: Included by getKEGGModelFromOrganism (using HMMs)

10. Pregnanediol:NAD+ oxidoreductase
   NAD+ + Pregnanediol ⇌ NADH + H+ + Pregnanolone  (unknownCompartment1)
   Genes: MBLCLPDI_01815
   Note: Included by getKEGGModelFromOrganism (using HMMs)

Subsystem: Steroid hormone biosynthesis